De Novo Triacylglycerol Biosynthesis TG(i-20:0/i-20:0/22:0) (SMP0040602, PW041506)

Organism: Homo sapiens
Category: Metabolic

Description:
A triglyceride (TG, triacylglycerol, TAG, or triacylglyceride) is an ester derived from glycerol and three fatty acids. Triglycerides are the main constituents of body fat in humans and other animals, as well as vegetable fat. They are also present in the blood to enable the bidirectional transference of adipose fat and blood glucose from the liver, and are a major component of human skin oils. (Wikipedia) De novo biosynthesis of triglycerides is also known as the phosphatidic acid pathway, and it is mainly associated with the liver and adipose tissue. All membrane-localized enzymes are coloured dark green in the image. First, dihydroxyacetone phosphate (or glycerone phosphate) from glycolysis is used by the cytosolic enzyme glycerol-3-phosphate dehydrogenase [NAD(+)] to synthesize sn-glycerol 3-phosphate. Second, the mitochondrial outer membrane enzyme glycerol-3-phosphate acyltransferase esterifies an acyl-group to the sn-1 position of sn-glycerol 3-phosphate to form 1-acyl-sn-glycerol 3-phosphate (lysophosphatidic acid or LPA). The next three steps are localized to the endoplasmic reticulum membrane. The enzyme 1-acyl-sn-glycerol-3-phosphate acyltransferase converts LPA into phosphatidic acid (1,2-diacyl-sn-glycerol 3-phosphate) by esterifying an acyl-group to the sn-2 position of the glycerol backbone. Next, magnesium-dependent phosphatidate phosphatase catalyzes the conversion of phosphatidic acid into diacylglycerol. Last, the enzyme diacylglycerol O-acyltransferase synthesizes triacylglycerol from diacylglycerol and a fatty acyl-CoA.

Proteins:
Glycerol-3-phosphate acyltransferase 1, mitochondrial (GPAM, Q9HCL2); Glycerol-3-phosphate dehydrogenase [NAD(+)], cytoplasmic (GPD1, P21695); 1-acyl-sn-glycerol-3-phosphate acyltransferase alpha (AGPAT1, Q99943); Diacylglycerol O-acyltransferase 1 (DGAT1, O75907); Phosphatidate phosphatase LPIN1 (LPIN1, Q14693)

Metabolites:
Coenzyme A; DG(i-20:0/i-20:0/0:0); Dihydroxyacetone phosphate; Docosanoyl-CoA; Glycerol 3-phosphate; Hydrogen Ion; Isoeicosanoyl-CoA; LPA(i-20:0/0:0); NAD; NADH; PA(i-20:0/i-20:0); Phosphate; TG(i-20:0/i-20:0/22:0); Water

Steps:
1. NADH + Dihydroxyacetone phosphate + Hydrogen Ion => NAD + Glycerol 3-phosphate; catalyst: Glycerol-3-phosphate dehydrogenase [NAD(+)], cytoplasmic (GPD1)
2. Isoeicosanoyl-CoA + Glycerol 3-phosphate => Coenzyme A + LPA(i-20:0/0:0); catalyst: Glycerol-3-phosphate acyltransferase 1, mitochondrial (GPAM)
3. LPA(i-20:0/0:0) + Isoeicosanoyl-CoA => Coenzyme A + PA(i-20:0/i-20:0); catalyst: 1-acyl-sn-glycerol-3-phosphate acyltransferase alpha (AGPAT1)
4. Water + PA(i-20:0/i-20:0) => DG(i-20:0/i-20:0/0:0) + Phosphate; catalyst: Phosphatidate phosphatase LPIN1 (LPIN1)
5. DG(i-20:0/i-20:0/0:0) + Docosanoyl-CoA => Coenzyme A + TG(i-20:0/i-20:0/22:0); catalyst: Diacylglycerol O-acyltransferase 1 (DGAT1)

Linked pathways:
Glycolysis via Dihydroxyacetone phosphate

References:
PMID 18238778, PMID 21873652, PMID 16214399, PMID 8944226, PMID 24549054, PMID 7772607, PMID 14702039, PMID 17974005